One subsystem of Generated by homology with MetaCyc database (JunGeng/Microbiota-D3), a genome-scale metabolic model of Bacteroides ovatus: 3 reactions and 3 genes.

reaction | equation | compartment | EC | gene rule | PMID
acetate kinase | acetate + ATP <=> acetyl phosphate + ADP | system | 2.7.2.1 | Bovatus_RS18490 [WP_004299738.1] | -
phosphate acetyltransferase;phosphotransacetylase | acetyl-CoA + phosphate <=> acetyl phosphate + CoA | system | 2.3.1.8 | pta [WP_004299737.1] | -
pyruvate dehydrogenase | CoA + NAD+ + pyruvate => acetyl-CoA + CO2 + NADH | system | - | lpdA [WP_004297388.1] or lpdA [WP_004298839.1] | -

Subsystem: pyruvate fermentation to acetate II